Lactobacillus reuteri strain TMW1.656 (Tjmoutinho/Lactobacillus): Reactions with no subsystem (part 2 of 2)
Organism: Limosilactobacillus reuteri
277 reactions and 224 genes.

141. ADP:D-fructose-6-phosphate 1-phosphotransferase, EC 2.7.1.146
   ADP + D-fructose-6-phosphate <=> AMP + 2 H+ + D-fructose-1,6-bisphosphate  (cytosol)
   Genes: 1598__SBML_DOT[SBML_DOT__peg_._1117 or 1598__SBML_DOT[SBML_DOT__peg_._232

142. CTP:D-fructose-6-phosphate 1-phosphotransferase, EC 2.7.1.11
   CTP + D-fructose-6-phosphate <=> H+ + CDP + D-fructose-1,6-bisphosphate  (cytosol)
   Genes: 1598__SBML_DOT[SBML_DOT__peg_._1120 or 1598__SBML_DOT[SBML_DOT__peg_._1364

143. D-mannose-6-phosphate aldose-ketose-isomerase, EC 5.3.1.8
   D-mannose-6-phosphate <=> D-fructose-6-phosphate  (cytosol)
   Genes: 1598__SBML_DOT[SBML_DOT__peg_._1454 or 1598__SBML_DOT[SBML_DOT__peg_._1455

144. D-glucose-6-phosphate aldose-ketose-isomerase, EC 5.3.1.9
   D-glucose-6-phosphate <=> D-fructose-6-phosphate  (cytosol)
   Genes: 1598__SBML_DOT[SBML_DOT__peg_._266

145. beta-D-fructose-2,6-bisphosphate 2-phosphohydrolase, EC 3.1.3.46
   H2O + D-Fructose 2,6-bisphosphate <=> Phosphate + 2 H+ + D-fructose-6-phosphate  (cytosol)
   Genes: 1598__SBML_DOT[SBML_DOT__peg_._840 or 1598__SBML_DOT[SBML_DOT__peg_._841 or 1598__SBML_DOT[SBML_DOT__peg_._842

146. Maltodextrin glucosidase (maltoheptaose)
   H2O + Maltoheptaose <=> D-Glucose + Maltohexaose  (cytosol)
   Genes: 1598__SBML_DOT[SBML_DOT__peg_._1858

147. Gal-beta1->3GalNAc-beta1->4Gal-beta1->4Glc-beta1->1'Cer galactohydrolase, EC 3.2.1.23
   H2O + GA1 <=> Galactose + GA2  (cytosol)
   Genes: 1598__SBML_DOT[SBML_DOT__peg_._950 or 1598__SBML_DOT[SBML_DOT__peg_._951

148. ATP:nucleoside-phosphate phosphotransferase, EC 2.7.4.4
   ATP + Nucleoside phosphate <=> ADP + NDP  (cytosol)
   Genes: 1598__SBML_DOT[SBML_DOT__peg_._992

149. myristoyl-lipoteichoic acid synthesis (n=24), unlinked, D-alanine substituted
   24 ATP + 24 D-Alanine + Myristoyllipoteichoic acid (n=24), linked, unsubstituted => 24 PPi + 24 AMP + 50 H+ + Myristoyllipoteichoic acid (n=24), linked, D-alanine substituted  (cytosol)
   Genes: 1598__SBML_DOT[SBML_DOT__peg_._2026

150. L-Serine hydro-lyase (adding homocysteine), EC 4.2.1.22
   L-Serine + Homocysteine <=> H2O + Cystathionine  (cytosol)
   Genes: 1598__SBML_DOT[SBML_DOT__peg_._1420 or 1598__SBML_DOT[SBML_DOT__peg_._1420

151. diacylglycerol kinase (n-C14:1), EC 2.7.1.107
   ATP + 1,2-Diacyl-sn-glycerol ditetradec-7-enoyl <=> ADP + 1,2-ditetradec-7-enoyl-sn-glycerol 3-phosphate  (cytosol)
   Genes: 1598__SBML_DOT[SBML_DOT__peg_._648

152. CDP-diacylglycerol synthetase (n-C14:1), EC 2.7.7.41
   CTP + 1,2-ditetradec-7-enoyl-sn-glycerol 3-phosphate <=> PPi + H+ + CDP-1,2-ditetradec-7-enoylglycerol  (cytosol)
   Genes: 1598__SBML_DOT[SBML_DOT__peg_._601

153. O3-acetyl-L-serine:thiosulfate 2-amino-2-carboxyethyltransferase (reducing, L-cysteine-forming), EC 2.5.1.47, 2.5.1.49
   H2S2O3 + O-Acetyl-L-serine + trdrd => Acetate + H+ + Sulfite + L-Cysteine + trdox  (cytosol)
   Genes: 1598__SBML_DOT[SBML_DOT__peg_._1611

154. quinone reductase, EC 1.6.5.2, 1.6.5.3
   NADH + H+ + 2-Demethylmenaquinone 8 => NAD + 2-Demethylmenaquinol 8  (cytosol)
   Genes: 1598__SBML_DOT[SBML_DOT__peg_._354

155. rxn03185, EC 2.4.99.8
   CMP-N-acetylneuraminate + GD1a <=> CMP + H+ + GT1b  (cytosol)
   Genes: 1598__SBML_DOT[SBML_DOT__peg_._998 or 1598__SBML_DOT[SBML_DOT__peg_._999

156. rxn02687, EC 1.1.1.379, 1.2.1.-
   NAD + (R)-Mandelate <=> NADH + H+ + Benzoylformate  (cytosol)
   Genes: 1598__SBML_DOT[SBML_DOT__peg_._528

157. 2-Aryl-2-methylmalonate carboxy-lyase, EC 4.1.1.76
   H+ + 2-Aryl-2-methylmalonate <=> CO2 + 2-Arylpropionate  (cytosol)
   Genes: 1598__SBML_DOT[SBML_DOT__peg_._335

158. ATP:sedoheptulose 1-phosphotransferase, EC 2.7.1.3
   ATP + Volemulose <=> ADP + Sedoheptulose 1-phosphate  (cytosol)
   Genes: 1598__SBML_DOT[SBML_DOT__peg_._1492

159. reduced-riboflavin:NAD+ oxidoreductase, EC 1.5.1.30, 1.5.1.41
   NADH + 2 H+ + Riboflavin <=> NAD + Reduced riboflavin  (cytosol)
   Genes: 1598__SBML_DOT[SBML_DOT__peg_._1002

160. 2-Acetolactate carboxy-lyase, EC 4.1.1.5
   H+ + ALCTT => CO2 + ACTN  (cytosol)
   Genes: 1598__SBML_DOT[SBML_DOT__peg_._1910

161. NAD kinase (dTTP), EC 2.7.1.23
   NAD + TTP <=> NADP + H+ + dTDP  (cytosol)
   Genes: 1598__SBML_DOT[SBML_DOT__peg_._1170

162. methionyl aminopeptidase
   H2O + gly-pro-L => Glycine + L-Proline  (cytosol)
   Genes: (1598__SBML_DOT[SBML_DOT__peg_._1225 or 1598__SBML_DOT[SBML_DOT__peg_._1226) or 1598__SBML_DOT[SBML_DOT__peg_._1006

163. lactate oxidation, EC 1.1.2.3
   L-Lactate + Ubiquinone-8 => Pyruvate + Ubiquinol-8  (cytosol)
   Genes: 1598__SBML_DOT[SBML_DOT__peg_._1102 or 1598__SBML_DOT[SBML_DOT__peg_._1236 or 1598__SBML_DOT[SBML_DOT__peg_._1966 or 1598__SBML_DOT[SBML_DOT__peg_._37 or 1598__SBML_DOT[SBML_DOT__peg_._625

164. 2-Acetolactate pyruvate-lyase (carboxylating), EC 2.2.1.6
   TPP + ALCTT <=> Pyruvate + 2-Hydroxyethyl-ThPP  (cytosol)
   Genes: 1598__SBML_DOT[SBML_DOT__peg_._1909

165. isopentadecanoyl-Diacylglycerol kinase, EC 2.7.1.107
   ATP + 1,2-Diisopentadecanoyl-sn-glycerol <=> ADP + 1,2-diisopentadecanoyl-sn-glycerol 3-phosphate  (cytosol)
   Genes: 1598__SBML_DOT[SBML_DOT__peg_._648

166. isopentadecanoyl-phosphatidate cytidylyltransferase, EC 2.7.7.41
   CTP + 1,2-diisopentadecanoyl-sn-glycerol 3-phosphate <=> PPi + H+ + CDP-1,2-diisopentadecanoylglycerol  (cytosol)
   Genes: 1598__SBML_DOT[SBML_DOT__peg_._601

167. Biuret amidohydrolase, EC 3.5.1.84
   H2O + H+ + Biuret <=> CO2 + NH3 + Urea  (cytosol)
   Genes: 1598__SBML_DOT[SBML_DOT__peg_._1047 or 1598__SBML_DOT[SBML_DOT__peg_._537

168. diacylglycerol kinase (n-C18:1), EC 2.7.1.107
   ATP + 1,2-Diacyl-sn-glycerol dioctadec-11-enoyl <=> ADP + 1,2-dioctadec-11-enoyl-sn-glycerol 3-phosphate  (cytosol)
   Genes: 1598__SBML_DOT[SBML_DOT__peg_._648

169. CDP-diacylglycerol synthetase (n-C18:1), EC 2.7.7.41
   CTP + 1,2-dioctadec-11-enoyl-sn-glycerol 3-phosphate <=> PPi + H+ + CDP-1,2-dioctadec-11-enoylglycerol  (cytosol)
   Genes: 1598__SBML_DOT[SBML_DOT__peg_._601

170. diacylglycerol kinase (n-C16:0), EC 2.7.1.107
   ATP + 1,2-Diacyl-sn-glycerol dihexadecanoyl <=> ADP + 1,2-dihexadecanoyl-sn-glycerol 3-phosphate  (cytosol)
   Genes: 1598__SBML_DOT[SBML_DOT__peg_._648

171. CDP-diacylglycerol synthetase (n-C16:0), EC 2.7.7.41
   CTP + 1,2-dihexadecanoyl-sn-glycerol 3-phosphate <=> PPi + H+ + CDP-1,2-dihexadecanoylglycerol  (cytosol)
   Genes: 1598__SBML_DOT[SBML_DOT__peg_._601

172. isopentadecanoyl-lipoteichoic acid synthesis (n=24), unlinked, D-alanine substituted
   24 ATP + 24 D-Alanine + Isopentadecanoyllipoteichoic acid (n=24), linked, unsubstituted => 24 PPi + 24 AMP + 48 H+ + Isopentadecanoyllipoteichoic acid (n=24), linked, D-alanine substituted  (cytosol)
   Genes: 1598__SBML_DOT[SBML_DOT__peg_._2026

173. 14-methyl-trans-pentadec-2-enoyl-ACP:NAD+ oxidoreductase (A-specific), EC 1.3.1.0
   NADH + H+ + 14-methyl-trans-pentadec-2-enoyl-ACP => NAD + 14-methyl-pentadecanoyl-ACP  (cytosol)
   Genes: 1598__SBML_DOT[SBML_DOT__peg_._415

174. Undecaprenyl-diphospho-N-acetylmuramoyl-(N-acetylglucosamine)-, EC 6.3.1.2
   ATP + NH3 + Undecaprenyl-diphospho-N-acetylmuramoyl-(N-acetylglucosamine)-L-alanyl-D-glutamyl-L-lysyl-D-alanyl-D-alanine => ADP + Phosphate + H+ + Undecaprenyl-diphospho-N-acetylmuramoyl-(N-acetylglucosamine)-L-alanyl-D-glutaminyl-L-lysyl-D-alanyl-D-alanine  (cytosol)
   Genes: 1598__SBML_DOT[SBML_DOT__peg_._1022 or 1598__SBML_DOT[SBML_DOT__peg_._1023 or 1598__SBML_DOT[SBML_DOT__peg_._1024

175. 10-methyl-trans-undec-2-enoyl-ACP:NAD+ oxidoreductase (A-specific), EC 1.3.1.0
   NADH + H+ + 10-methyl-trans-undec-2-enoyl-ACP => NAD + 10-methyl-undecanoyl-ACP  (cytosol)
   Genes: 1598__SBML_DOT[SBML_DOT__peg_._415

176. 10-methyl-undecanoyl-ACP:malonyl-[acyl-carrier-protein] C-acyltransferase (decarboxylating), EC 2.3.1.0
   Malonyl-acyl-carrierprotein- + 10-methyl-undecanoyl-ACP => CO2 + ACP + 12-methyl-3-oxo-tridecanoyl-ACP  (cytosol)
   Genes: (1598__SBML_DOT[SBML_DOT__peg_._423 or 1598__SBML_DOT[SBML_DOT__peg_._424) and 1598__SBML_DOT[SBML_DOT__peg_._428

177. 6-methyl-trans-hept-2-enoyl-ACP:NAD+ oxidoreductase (A-specific), EC 1.3.1.0
   NADH + H+ + 6-methyl-trans-hept-2-enoyl-ACP => NAD + 6-methyl-heptanoyl-ACP  (cytosol)
   Genes: 1598__SBML_DOT[SBML_DOT__peg_._415

178. 6-methyl-heptanoyl-ACP:malonyl-[acyl-carrier-protein] C-acyltransferase (decarboxylating), EC 2.3.1.0
   Malonyl-acyl-carrierprotein- + 6-methyl-heptanoyl-ACP => CO2 + ACP + 8-methyl-3-oxo-nonanoyl-ACP  (cytosol)
   Genes: (1598__SBML_DOT[SBML_DOT__peg_._423 or 1598__SBML_DOT[SBML_DOT__peg_._424) and 1598__SBML_DOT[SBML_DOT__peg_._428

179. guanylate kinase (GMP:dATP)
   H+ + dATP + GMP <=> GDP + dADP  (cytosol)
   Genes: 1598__SBML_DOT[SBML_DOT__peg_._992

180. rxn03282, EC 1.1.1.1
   NAD + 5beta-Cholestane-3alpha,7alpha,26-triol <=> NADH + H+ + 3alpha,7alpha-Dihydroxy-5beta-cholestan-26-al  (cytosol)
   Genes: 1598__SBML_DOT[SBML_DOT__peg_._1360 or 1598__SBML_DOT[SBML_DOT__peg_._137 or 1598__SBML_DOT[SBML_DOT__peg_._138 or 1598__SBML_DOT[SBML_DOT__peg_._1403 or 1598__SBML_DOT[SBML_DOT__peg_._1404 or 1598__SBML_DOT[SBML_DOT__peg_._1465

181. Isomaltose 6-alpha-D-glucanohydrolase, EC 3.2.1.10
   H2O + Brachiose => 2 D-Glucose  (cytosol)
   Genes: 1598__SBML_DOT[SBML_DOT__peg_._1858

182. RNA transcription
   => RNA transcription  (cytosol)
   Genes: (1598__SBML_DOT[SBML_DOT__peg_._655 or 1598__SBML_DOT[SBML_DOT__peg_._656) and 1598__SBML_DOT[SBML_DOT__peg_._1321 and 1598__SBML_DOT[SBML_DOT__peg_._1355 and 1598__SBML_DOT[SBML_DOT__peg_._1356 and 1598__SBML_DOT[SBML_DOT__peg_._1769 and 1598__SBML_DOT[SBML_DOT__peg_._1790 and 1598__SBML_DOT[SBML_DOT__peg_._1791 and 1598__SBML_DOT[SBML_DOT__peg_._607 and 1598__SBML_DOT[SBML_DOT__peg_._973

183. 3-Phospho-D-erythronate hydro-lyase, EC 4.2.1.11
   3-Phospho-D-erythronate <=> H2O + Phosphoenol-4-deoxy-3-tetrulosonate  (cytosol)
   Genes: 1598__SBML_DOT[SBML_DOT__peg_._1827

184. N-Methylhexanamide amidohydrolase, EC 3.5.1.39
   H2O + N-Methylhexanamide <=> Methanamine + Hexanoate  (cytosol)
   Genes: 1598__SBML_DOT[SBML_DOT__peg_._367

185. alpha-D-Hexose 1-phosphate 1,6-phosphomutase, EC 5.4.2.2
   alpha-D-Hexose 1-phosphate <=> alpha-D-Hexose 6-phosphate  (cytosol)
   Genes: 1598__SBML_DOT[SBML_DOT__peg_._1839

186. isotetradecanoyl-lipoteichoic acid synthesis (n=24), unlinked, D-alanine substituted
   24 ATP + 24 D-Alanine + Isotetradecanoyllipoteichoic acid (n=24), linked, unsubstituted => 24 PPi + 24 AMP + 48 H+ + Isotetradecanoyllipoteichoic acid (n=24), linked, D-alanine substituted  (cytosol)
   Genes: 1598__SBML_DOT[SBML_DOT__peg_._2026

187. aminopeptidase, EC 3.4.13.18
   H2O + Ala-Leu => L-Alanine + L-Leucine  (cytosol)
   Genes: (1598__SBML_DOT[SBML_DOT__peg_._1225 or 1598__SBML_DOT[SBML_DOT__peg_._1226) or 1598__SBML_DOT[SBML_DOT__peg_._1006

188. Secondary_alcohol:NAD+ oxidoreductase, EC 1.1.1.1
   NAD + Secondary alcohol <=> NADH + H+ + Ketone  (cytosol)
   Genes: 1598__SBML_DOT[SBML_DOT__peg_._1360 or 1598__SBML_DOT[SBML_DOT__peg_._137 or 1598__SBML_DOT[SBML_DOT__peg_._138 or 1598__SBML_DOT[SBML_DOT__peg_._1403 or 1598__SBML_DOT[SBML_DOT__peg_._1404 or 1598__SBML_DOT[SBML_DOT__peg_._1465

189. myristoyl-lipoteichoic acid synthesis (n=24), linked, glucose substituted, EC 2.4.1.52
   24 UDP-glucose + Myristoyllipoteichoic acid (n=24), linked, unsubstituted <=> 24 UDP + Myristoyllipoteichoic acid (n=24), linked, glucose substituted  (cytosol)
   Genes: 1598__SBML_DOT[SBML_DOT__peg_._1855 or 1598__SBML_DOT[SBML_DOT__peg_._1856

190. Protein biosynthesis
   => Protein biosynthesis  (cytosol)
   Genes: (1598__SBML_DOT[SBML_DOT__peg_._1032 or 1598__SBML_DOT[SBML_DOT__peg_._119) and (1598__SBML_DOT[SBML_DOT__peg_._1127 or 1598__SBML_DOT[SBML_DOT__peg_._1128 or 1598__SBML_DOT[SBML_DOT__peg_._1129) and (1598__SBML_DOT[SBML_DOT__peg_._1334 or 1598__SBML_DOT[SBML_DOT__peg_._944) and (1598__SBML_DOT[SBML_DOT__peg_._1340 or 1598__SBML_DOT[SBML_DOT__peg_._1341) and 1598__SBML_DOT[SBML_DOT__peg_._1008 and 1598__SBML_DOT[SBML_DOT__peg_._1010 and 1598__SBML_DOT[SBML_DOT__peg_._1021 and 1598__SBML_DOT[SBML_DOT__peg_._1039 and 1598__SBML_DOT[SBML_DOT__peg_._1040 and 1598__SBML_DOT[SBML_DOT__peg_._1052 and 1598__SBML_DOT[SBML_DOT__peg_._1062 and 1598__SBML_DOT[SBML_DOT__peg_._1063 and 1598__SBML_DOT[SBML_DOT__peg_._1099 and 1598__SBML_DOT[SBML_DOT__peg_._116 and 1598__SBML_DOT[SBML_DOT__peg_._123 and 1598__SBML_DOT[SBML_DOT__peg_._128 and 1598__SBML_DOT[SBML_DOT__peg_._1302 and 1598__SBML_DOT[SBML_DOT__peg_._1303 and 1598__SBML_DOT[SBML_DOT__peg_._1304 and 1598__SBML_DOT[SBML_DOT__peg_._1314 and 1598__SBML_DOT[SBML_DOT__peg_._1315 and 1598__SBML_DOT[SBML_DOT__peg_._1320 and 1598__SBML_DOT[SBML_DOT__peg_._1322 and 1598__SBML_DOT[SBML_DOT__peg_._1323 and 1598__SBML_DOT[SBML_DOT__peg_._1324 and 1598__SBML_DOT[SBML_DOT__peg_._1328 and 1598__SBML_DOT[SBML_DOT__peg_._1329 and 1598__SBML_DOT[SBML_DOT__peg_._1330 and 1598__SBML_DOT[SBML_DOT__peg_._1331 and 1598__SBML_DOT[SBML_DOT__peg_._1332 and 1598__SBML_DOT[SBML_DOT__peg_._1333 and 1598__SBML_DOT[SBML_DOT__peg_._1335 and 1598__SBML_DOT[SBML_DOT__peg_._1336 and 1598__SBML_DOT[SBML_DOT__peg_._1337 and 1598__SBML_DOT[SBML_DOT__peg_._1338 and 1598__SBML_DOT[SBML_DOT__peg_._1339 and 1598__SBML_DOT[SBML_DOT__peg_._1342 and 1598__SBML_DOT[SBML_DOT__peg_._1343 and 1598__SBML_DOT[SBML_DOT__peg_._1344 and 1598__SBML_DOT[SBML_DOT__peg_._1345 and 1598__SBML_DOT[SBML_DOT__peg_._1346 and 1598__SBML_DOT[SBML_DOT__peg_._1347 and 1598__SBML_DOT[SBML_DOT__peg_._1348 and 1598__SBML_DOT[SBML_DOT__peg_._1349 and 1598__SBML_DOT[SBML_DOT__peg_._1351 and 1598__SBML_DOT[SBML_DOT__peg_._1352 and 1598__SBML_DOT[SBML_DOT__peg_._1693 and 1598__SBML_DOT[SBML_DOT__peg_._1708 and 1598__SBML_DOT[SBML_DOT__peg_._1733 and 1598__SBML_DOT[SBML_DOT__peg_._1770 and 1598__SBML_DOT[SBML_DOT__peg_._1778 and 1598__SBML_DOT[SBML_DOT__peg_._1780 and 1598__SBML_DOT[SBML_DOT__peg_._1782 and 1598__SBML_DOT[SBML_DOT__peg_._1871 and 1598__SBML_DOT[SBML_DOT__peg_._1928 and 1598__SBML_DOT[SBML_DOT__peg_._1980 and 1598__SBML_DOT[SBML_DOT__peg_._1987 and 1598__SBML_DOT[SBML_DOT__peg_._2009 and 1598__SBML_DOT[SBML_DOT__peg_._2045 and 1598__SBML_DOT[SBML_DOT__peg_._2050 and 1598__SBML_DOT[SBML_DOT__peg_._343 and 1598__SBML_DOT[SBML_DOT__peg_._348 and 1598__SBML_DOT[SBML_DOT__peg_._379 and 1598__SBML_DOT[SBML_DOT__peg_._504 and 1598__SBML_DOT[SBML_DOT__peg_._555 and 1598__SBML_DOT[SBML_DOT__peg_._556 and 1598__SBML_DOT[SBML_DOT__peg_._596 and 1598__SBML_DOT[SBML_DOT__peg_._635 and 1598__SBML_DOT[SBML_DOT__peg_._639 and 1598__SBML_DOT[SBML_DOT__peg_._652 and 1598__SBML_DOT[SBML_DOT__peg_._653 and 1598__SBML_DOT[SBML_DOT__peg_._959 and 1598__SBML_DOT[SBML_DOT__peg_._964 and 1598__SBML_DOT[SBML_DOT__peg_._979 and 1598__SBML_DOT[SBML_DOT__peg_._986

191. isohexadecanoyl-Diacylglycerol kinase, EC 2.7.1.107
   ATP + 1,2-Diisohexadecanoyl-sn-glycerol <=> ADP + 1,2-diisohexadecanoyl-sn-glycerol 3-phosphate  (cytosol)
   Genes: 1598__SBML_DOT[SBML_DOT__peg_._648

192. isohexadecanoyl-phosphatidate cytidylyltransferase, EC 2.7.7.41
   CTP + 1,2-diisohexadecanoyl-sn-glycerol 3-phosphate <=> PPi + H+ + CDP-1,2-diisohexadecanoylglycerol  (cytosol)
   Genes: 1598__SBML_DOT[SBML_DOT__peg_._601

193. palmitoyl-lipoteichoic acid synthesis (n=24), unlinked, D-alanine substituted
   24 ATP + 24 D-Alanine + Palmitoyllipoteichoic acid (n=24), linked, unsubstituted => 24 PPi + 24 AMP + 48 H+ + Palmitoyllipoteichoic acid (n=24), linked, D-alanine substituted  (cytosol)
   Genes: 1598__SBML_DOT[SBML_DOT__peg_._2026

194. isohexadecanoyl-lipoteichoic acid synthesis (n=24), unlinked, D-alanine substituted
   24 ATP + 24 D-Alanine + Isohexadecanoyllipoteichoic acid (n=24), linked, unsubstituted => 24 PPi + 24 AMP + 48 H+ + Isohexadecanoyllipoteichoic acid (n=24), linked, D-alanine substituted  (cytosol)
   Genes: 1598__SBML_DOT[SBML_DOT__peg_._2026

195. Maltodextrin glucosidase (dextrin)
   5 H2O + Dextrin => 6 D-Glucose  (cytosol)
   Genes: 1598__SBML_DOT[SBML_DOT__peg_._1858

196. anteisopentadecanoyl-lipoteichoic acid synthesis (n=24), linked, glucose substituted, EC 2.4.1.52
   24 UDP-glucose + Anteisopentadecanoyllipoteichoic acid (n=24), linked, unsubstituted <=> 24 UDP + Anteisopentadecanoyllipoteichoic acid (n=24), linked, glucose substituted  (cytosol)
   Genes: 1598__SBML_DOT[SBML_DOT__peg_._1855 or 1598__SBML_DOT[SBML_DOT__peg_._1856

197. UDPglucosamine 4-epimerase, EC 5.1.3.16
   UDP-glucosamine <=> UDP-galactosamine  (cytosol)
   Genes: 1598__SBML_DOT[SBML_DOT__peg_._157

198. ATP:erythritol 4-phosphotransferase, EC 2.7.1.27
   ATP + Phycite <=> ADP + D-Erythritol 4-phosphate  (cytosol)
   Genes: 1598__SBML_DOT[SBML_DOT__peg_._914 or 1598__SBML_DOT[SBML_DOT__peg_._915 or 1598__SBML_DOT[SBML_DOT__peg_._916

199. 3-Oxooctodecanoyl-ACP:malonyl-[acyl-carrier-protein] C-acyltransferase (decarboxylating), EC 2.3.1.0
   hexadecanoyl-acp + Malonyl-acyl-carrierprotein- => CO2 + ACP + 3-Oxooctodecanoyl-ACP  (cytosol)
   Genes: (1598__SBML_DOT[SBML_DOT__peg_._423 or 1598__SBML_DOT[SBML_DOT__peg_._424) and 1598__SBML_DOT[SBML_DOT__peg_._428

200. rxn04132
   H2O + 5-Hydroxyisourate => CO2 + H+ + (R)-Allantoin  (cytosol)

201. ATP:viomycin O-phosphotransferase, EC 2.7.1.103
   ATP + Viomycin <=> ADP + H+ + O-Phosphoviomycin  (cytosol)
   Genes: 1598__SBML_DOT[SBML_DOT__peg_._648

202. anteisopentadecanoyl-Diacylglycerol kinase, EC 2.7.1.107
   ATP + 1,2-Dianteisopentadecanoyl-sn-glycerol <=> ADP + 1,2-dianteisopentadecanoyl-sn-glycerol 3-phosphate  (cytosol)
   Genes: 1598__SBML_DOT[SBML_DOT__peg_._648

203. anteisopentadecanoyl-phosphatidate cytidylyltransferase, EC 2.7.7.41
   CTP + 1,2-dianteisopentadecanoyl-sn-glycerol 3-phosphate <=> PPi + H+ + CDP-1,2-dianteisopentadecanoylglycerol  (cytosol)
   Genes: 1598__SBML_DOT[SBML_DOT__peg_._601

204. anteisopentadecanoyl-lipoteichoic acid synthesis (n=24), unlinked, D-alanine substituted
   24 ATP + 24 D-Alanine + Anteisopentadecanoyllipoteichoic acid (n=24), linked, unsubstituted => 24 PPi + 24 AMP + 47 H+ + Anteisopentadecanoyllipoteichoic acid (n=24), linked, D-alanine substituted  (cytosol)
   Genes: 1598__SBML_DOT[SBML_DOT__peg_._2026

205. ATP:protein-L-histidine N(pi)-phosphotransferase, EC 2.7.13.1
   ATP + Protein histidine <=> ADP + H+ + Protein N-pros-phosphohistidine  (cytosol)
   Genes: 1598__SBML_DOT[SBML_DOT__peg_._406

206. L-Serine hydro-lyase (adding homocysteine), EC 4.2.1.22
   L-Serine + Selenohomocysteine <=> H2O + Selenocystathionine  (cytosol)
   Genes: 1598__SBML_DOT[SBML_DOT__peg_._1420

207. isotetradecanoyl-lipoteichoic acid synthesis (n=24), linked, glucose substituted, EC 2.4.1.52
   24 UDP-glucose + Isotetradecanoyllipoteichoic acid (n=24), linked, unsubstituted <=> 24 UDP + Isotetradecanoyllipoteichoic acid (n=24), linked, glucose substituted  (cytosol)
   Genes: 1598__SBML_DOT[SBML_DOT__peg_._1855 or 1598__SBML_DOT[SBML_DOT__peg_._1856

208. rxn06750, EC 2.4.99.8
   CMP-N-acetylneuraminate + GM2 <=> CMP + H+ + GD2  (cytosol)
   Genes: 1598__SBML_DOT[SBML_DOT__peg_._998 or 1598__SBML_DOT[SBML_DOT__peg_._999

209. 4-methyl-trans-pent-2-enoyl-ACP:NAD+ oxidoreductase (A-specific), EC 1.3.1.0
   NADH + H+ + 4-methyl-trans-pent-2-enoyl-ACP => NAD + 4-methyl-pentanoyl-ACP  (cytosol)
   Genes: 1598__SBML_DOT[SBML_DOT__peg_._415

210. 4-methyl-pentanoyl-ACP:malonyl-[acyl-carrier-protein] C-acyltransferase (decarboxylating), EC 2.3.1.0
   Malonyl-acyl-carrierprotein- + 4-methyl-pentanoyl-ACP => CO2 + ACP + 6-methyl-3-oxo-heptanoyl-ACP  (cytosol)
   Genes: (1598__SBML_DOT[SBML_DOT__peg_._423 or 1598__SBML_DOT[SBML_DOT__peg_._424) and 1598__SBML_DOT[SBML_DOT__peg_._428

211. 12-methyl-trans-tridec-2-enoyl-ACP:NAD+ oxidoreductase (A-specific), EC 1.3.1.0
   NADH + H+ + 12-methyl-trans-tridec-2-enoyl-ACP => NAD + 12-methyl-tridecanoyl-ACP  (cytosol)
   Genes: 1598__SBML_DOT[SBML_DOT__peg_._415

212. 12-methyl-tridecanoyl-ACP:malonyl-[acyl-carrier-protein] C-acyltransferase (decarboxylating), EC 2.3.1.0
   Malonyl-acyl-carrierprotein- + 12-methyl-tridecanoyl-ACP => CO2 + ACP + 14-methyl-3-oxo-pentadecanoyl-ACP  (cytosol)
   Genes: (1598__SBML_DOT[SBML_DOT__peg_._423 or 1598__SBML_DOT[SBML_DOT__peg_._424) and 1598__SBML_DOT[SBML_DOT__peg_._428

213. [Protein]-L-serine epimerase, EC 5.1.1.16
   Protein serine <=> [Protein]-D-serine  (cytosol)
   Genes: 1598__SBML_DOT[SBML_DOT__peg_._387

214. CMP-N-acetylneuraminate:alpha-N-acetylneuraminyl-2,3-beta-D-galactoside alpha-2,8-N-acetylneuraminyltransferase, EC 2.4.99.8
   CMP-N-acetylneuraminate + alpha-N-Acetylneuraminyl-2,3-beta-D-galactosyl-R <=> CMP + H+ + alpha-N-Acetylneuraminyl-2,8-alpha-N-acetylneuraminyl-2,3-beta-D- galactosyl-R  (cytosol)
   Genes: 1598__SBML_DOT[SBML_DOT__peg_._998 or 1598__SBML_DOT[SBML_DOT__peg_._999

215. isohexadecanoyl-lipoteichoic acid synthesis (n=24), linked, glucose substituted, EC 2.4.1.52
   24 UDP-glucose + Isohexadecanoyllipoteichoic acid (n=24), linked, unsubstituted <=> 24 UDP + Isohexadecanoyllipoteichoic acid (n=24), linked, glucose substituted  (cytosol)
   Genes: 1598__SBML_DOT[SBML_DOT__peg_._1855 or 1598__SBML_DOT[SBML_DOT__peg_._1856

216. Lysolecithin 2,3-acylmutase, EC 5.4.1.1
   3-Lysolecithin <=> 2-Lysolecithin  (cytosol)
   Genes: 1598__SBML_DOT[SBML_DOT__peg_._200 or 1598__SBML_DOT[SBML_DOT__peg_._237

217. 3-Hydroxy-2-methylpropanoate:NAD+ oxidoreductase, EC 1.1.1.31
   NAD + 3-Hydroxyisobutyrate <=> NADH + H+ + 3-Oxo-2-methylpropanoate  (cytosol)
   Genes: 1598__SBML_DOT[SBML_DOT__peg_._1877

218. Dihydrolipoamide:NAD+ oxidoreductase, EC 1.8.1.4
   NAD + Dihydrolipoamide <=> NADH + H+ + Lipoamide  (cytosol)
   Genes: 1598__SBML_DOT[SBML_DOT__peg_._542 or 1598__SBML_DOT[SBML_DOT__peg_._1945

219. diacylglycerol kinase (n-C12:0), EC 2.7.1.107
   ATP + 1,2-Diacyl-sn-glycerol didodecanoyl <=> ADP + 1,2-didodecanoyl-sn-glycerol 3-phosphate  (cytosol)
   Genes: 1598__SBML_DOT[SBML_DOT__peg_._648

220. CDP-diacylglycerol synthetase (n-C12:0), EC 2.7.7.41
   CTP + 1,2-didodecanoyl-sn-glycerol 3-phosphate <=> PPi + H+ + CDP-1,2-didodecanoylglycerol  (cytosol)
   Genes: 1598__SBML_DOT[SBML_DOT__peg_._601

221. 8-methyl-trans-non-2-enoyl-ACP:NAD+ oxidoreductase (A-specific), EC 1.3.1.0
   NADH + H+ + 8-methyl-trans-non-2-enoyl-ACP => NAD + 8-methyl-nonanoyl-ACP  (cytosol)
   Genes: 1598__SBML_DOT[SBML_DOT__peg_._415

222. 8-methyl-nonanoyl-ACP:malonyl-[acyl-carrier-protein] C-acyltransferase (decarboxylating), EC 2.3.1.0
   Malonyl-acyl-carrierprotein- + 8-methyl-nonanoyl-ACP => CO2 + ACP + 10-methyl-3-oxo-undecanoyl-ACP  (cytosol)
   Genes: (1598__SBML_DOT[SBML_DOT__peg_._423 or 1598__SBML_DOT[SBML_DOT__peg_._424) and 1598__SBML_DOT[SBML_DOT__peg_._428

223. Undecaprenyl-diphospho-N-acetylmuramoyl-(N-acetylglucosamine)-, EC 6.3.1.2
   ATP + NH3 + Undecaprenyl-diphospho-N-acetylmuramoyl--N-acetylglucosamine-L-ala-D-glu-meso-2-6-diaminopimeloyl-D-ala-D-ala => ADP + Phosphate + H+ + Undecaprenyl-diphospho-N-acetylmuramoyl-(N-acetylglucosamine)-L-alanyl-D-glutaminyl-meso-2,6-diaminopimeloyl-D-alanyl-D-alanine  (cytosol)
   Genes: 1598__SBML_DOT[SBML_DOT__peg_._1022 or 1598__SBML_DOT[SBML_DOT__peg_._1023 or 1598__SBML_DOT[SBML_DOT__peg_._1024

224. adenylate kinase (Inorganic triphosphate)
   AMP + Triphosphate <=> ADP + PPi  (cytosol)
   Genes: 1598__SBML_DOT[SBML_DOT__peg_._1326

225. rxn04133
   H2O + 5-Hydroxyisourate => CO2 + H+ + Allantoin  (cytosol)

226. Acetamide amidohydrolase, EC 3.5.1.4
   H2O + Acetamide => NH3 + Acetate  (cytosol)
   Genes: 1598__SBML_DOT[SBML_DOT__peg_._166

227. hydrogen peroxide reductase (thioredoxin), EC 1.11.1.-
   H2O2 + trdrd => 2 H2O + trdox  (cytosol)
   Genes: Thioredoxin or Thioredoxin

228. trans-Octodec-2-enoyl-ACP:NAD+ oxidoreductase (A-specific), EC 1.3.1.0
   NADH + H+ + trans-Octodec-2-enoyl-ACP => NAD + Octodecanoyl-ACP  (cytosol)
   Genes: 1598__SBML_DOT[SBML_DOT__peg_._415

229. isotetradecanoyl-Diacylglycerol kinase, EC 2.7.1.107
   ATP + 1,2-Diisotetradecanoyl-sn-glycerol <=> ADP + 1,2-diisotetradecanoyl-sn-glycerol 3-phosphate  (cytosol)
   Genes: 1598__SBML_DOT[SBML_DOT__peg_._648

230. isotetradecanoyl-phosphatidate cytidylyltransferase, EC 2.7.7.41
   CTP + 1,2-diisotetradecanoyl-sn-glycerol 3-phosphate <=> PPi + H+ + CDP-1,2-diisotetradecanoylglycerol  (cytosol)
   Genes: 1598__SBML_DOT[SBML_DOT__peg_._601

231. rxn06759, EC 2.4.99.8
   CMP-N-acetylneuraminate + GM1 <=> CMP + H+ + GD1b  (cytosol)
   Genes: 1598__SBML_DOT[SBML_DOT__peg_._998 or 1598__SBML_DOT[SBML_DOT__peg_._999

232. diacylglycerol kinase (n-C14:0), EC 2.7.1.107
   ATP + 1,2-Diacyl-sn-glycerol ditetradecanoyl <=> ADP + 1,2-ditetradecanoyl-sn-glycerol 3-phosphate  (cytosol)
   Genes: 1598__SBML_DOT[SBML_DOT__peg_._648

233. CDP-diacylglycerol synthetase (n-C14:0), EC 2.7.7.41
   CTP + 1,2-ditetradecanoyl-sn-glycerol 3-phosphate <=> PPi + H+ + CDP-1,2-ditetradecanoylglycerol  (cytosol)
   Genes: 1598__SBML_DOT[SBML_DOT__peg_._601

234. 2-dehydropantoate formaldehyde-lyase (3-methyl-2-oxobutanoate-forming), EC 2.1.2.11, 4.1.2.12
   2-Dehydropantoate <=> Formaldehyde + 3-Methyl-2-oxobutanoate  (cytosol)
   Genes: 1598__SBML_DOT[SBML_DOT__peg_._1922 or 1598__SBML_DOT[SBML_DOT__peg_._1923

235. formaldehyde:NAD+ oxidoreductase (mycothiol-formylating), EC 1.2.1.-, 1.2.1.66
   NAD + Formaldehyde + Mycothiol <=> NADH + H+ + S-Formylmycothiol  (cytosol)
   Genes: 1598__SBML_DOT[SBML_DOT__peg_._528

236. diacylglycerol kinase (n-C16:1), EC 2.7.1.107
   ATP + 1,2-Diacyl-sn-glycerol dihexadec-9-enoyl <=> ADP + 1,2-dihexadec-9-enoyl-sn-glycerol 3-phosphate  (cytosol)
   Genes: 1598__SBML_DOT[SBML_DOT__peg_._648

237. CDP-diacylglycerol synthetase (n-C16:1), EC 2.7.7.41
   CTP + 1,2-dihexadec-9-enoyl-sn-glycerol 3-phosphate <=> PPi + H+ + CDP-1,2-dihexadec-9-enoylglycerol  (cytosol)
   Genes: 1598__SBML_DOT[SBML_DOT__peg_._601

238. 2-octaprenylphenol hydroxylase
   O2 + 2 2-Octaprenylphenol => 2 2-Octaprenyl-6-hydroxyphenol  (cytosol)

239. stearoyl-UDP-glucosyltransferase (monoglucosyl)
   UDP-glucose + 1,2-Diacyl-sn-glycerol dioctadecanoyl => UDP + Monoglucosyl-1,2 distearoylglycerol  (cytosol)

240. stearoyl-UDP-glucosyltransferase (diglucosyl)
   UDP-glucose + Monoglucosyl-1,2 distearoylglycerol => UDP + Diglucosyl-1,2 distearoylglycerol  (cytosol)

241. stearoyl-lipoteichoic acid synthesis (n=24), linked, unsubstituted, EC 2.7.8.12
   24 CDPglycerol + Diglucosyl-1,2 distearoylglycerol => 24 CMP + 24 H+ + Stearoyllipoteichoic acid (n=24), linked, unsubstituted  (cytosol)

242. stearoyl-lipoteichoic acid synthesis (n=24), linked, glucose substituted, EC 2.4.1.52
   24 UDP-glucose + Stearoyllipoteichoic acid (n=24), linked, unsubstituted <=> 24 UDP + Stearoyllipoteichoic acid (n=24), linked, glucose substituted  (cytosol)
   Genes: 1598__SBML_DOT[SBML_DOT__peg_._1855 or 1598__SBML_DOT[SBML_DOT__peg_._1856

243. stearoyl-lipoteichoic acid synthesis (n=24), unlinked, D-alanine substituted
   24 ATP + 24 D-Alanine + Stearoyllipoteichoic acid (n=24), linked, unsubstituted => 24 PPi + 24 AMP + 48 H+ + Stearoyllipoteichoic acid (n=24), linked, D-alanine substituted  (cytosol)
   Genes: 1598__SBML_DOT[SBML_DOT__peg_._2026

244. stearoyl-lipoteichoic acid synthesis (n=24), linked, N-acetylglucosamine substituted, EC 2.7.8.-
   24 UDP-N-acetylglucosamine + Stearoyllipoteichoic acid (n=24), linked, unsubstituted => 24 UDP + Stearoyllipoteichoic acid (n=24), linked, N-acetyl-D-glucosamine  (cytosol)

245. 2-octaprenyl-6-methoxyphenol hydroxylase
   O2 + 2-Octaprenyl-6-methoxyphenol => H2O + 2-Octaprenyl-6-methoxy-1,4-benzoquinone  (cytosol)

246. CDP-glycerol:poly(glycerophosphate) glycerophosphotransferase, EC 2.7.8.12
   45 CDPglycerol + N-Acetyl-beta-D-mannosaminyl-1,4-N-acetyl-D- glucosaminyldiphosphoundecaprenol => 45 CMP + 45 H+ + Prenol-45n teichoic acid  (cytosol)

247. Poly(glycerol-phosphate) alpha-glucosyltransferase, EC 2.4.1.52
   45 UDP-glucose + Prenol-45n teichoic acid <=> 45 UDP + Prenol-45n teichoic acid-glucose substituted  (cytosol)
   Genes: 1598__SBML_DOT[SBML_DOT__peg_._1855 or 1598__SBML_DOT[SBML_DOT__peg_._1856

248. D-alanine-poly(phosphoribitol) ligase, EC 6.1.1.13
   45 ATP + 45 D-Alanine + Prenol-45n teichoic acid => 45 PPi + 45 AMP + 90 H+ + Prenol-45n teichoic acid-alanine substituted  (cytosol)
   Genes: 1598__SBML_DOT[SBML_DOT__peg_._2026 and 1598__SBML_DOT[SBML_DOT__peg_._2028 and 1598__SBML_DOT[SBML_DOT__peg_._2029

249. (S)-2-methylbutanoyl-CoA:oxygen 2,3-oxidoreductase, EC 1.3.99.2
   2 H2O + 2 Tiglyl-CoA => O2 + 2 2-Methylbutyryl-CoA  (cytosol)

250. trans-hexaprenyltranstransferase, EC 2.5.1.-, 2.5.1.30
   Isopentenyldiphosphate + all-trans-Hexaprenyl diphosphate => PPi + H+ + all-trans-Heptaprenyl diphosphate  (cytosol)

251. rxn12008, EC 2.5.1.-
   Isopentenyldiphosphate + all-trans-Heptaprenyl diphosphate => PPi + H+ + Farnesylfarnesylgeraniol  (cytosol)

252. Lysophospholipase L1 (2-acylglycerophosphoglycerol, n-C18:0) (periplasm), EC 3.1.1.5
   H+ + ocdca + Glycerophosphoglycerol => H2O + 1-Acyl-sn-glycero-3-phosphoglycerol octadecanoyl  (cytosol)

253. Phospholipase A2 (phosphatidylglycerol, n-C18:0) (periplasm), EC 3.1.1.4
   H+ + ocdca + 1-Acyl-sn-glycero-3-phosphoglycerol octadecanoyl => H2O + Phosphatidylglycerol dioctadecanoyl  (cytosol)

254. stearoyl-cardiolipin synthase
   2 Phosphatidylglycerol dioctadecanoyl => Glycerol + Stearoylcardiolipin (B. subtilis)  (cytosol)

255. TECA4S
   H2O + 30 UDP-glucose + 30 UDP-N-acetyl-D-galactosamine => 30 UDP + 30 H+ + 30 UMP + tcam  (cytosol)

256. anteisoheptadecanoyl-UDP-glucosyltransferase (monoglucosyl)
   UDP-glucose + 1,2-Dianteisoheptadecanoyl-sn-glycerol => UDP + Monoglucosyl-1,2 dianteisoheptadecanoylglycerol  (cytosol)

257. anteisoheptadecanoyl-UDP-glucosyltransferase (diglucosyl)
   UDP-glucose + Monoglucosyl-1,2 dianteisoheptadecanoylglycerol => UDP + Diglucosyl-1,2 dianteisoheptadecanoylglycerol  (cytosol)

258. anteisoheptadecanoyl-lipoteichoic acid synthesis (n=24), linked, unsubstituted, EC 2.7.8.12
   24 CDPglycerol + Diglucosyl-1,2 dianteisoheptadecanoylglycerol => 24 CMP + 24 H+ + Anteisoheptadecanoyllipoteichoic acid (n=24), linked, unsubstituted  (cytosol)

259. anteisoheptadecanoyl-lipoteichoic acid synthesis (n=24), linked, glucose substituted, EC 2.4.1.52
   24 UDP-glucose + Anteisoheptadecanoyllipoteichoic acid (n=24), linked, unsubstituted <=> 24 UDP + Anteisoheptadecanoyllipoteichoic acid (n=24), linked, glucose substituted  (cytosol)
   Genes: 1598__SBML_DOT[SBML_DOT__peg_._1855 or 1598__SBML_DOT[SBML_DOT__peg_._1856

260. anteisoheptadecanoyl-lipoteichoic acid synthesis (n=24), unlinked, D-alanine substituted
   24 ATP + 24 D-Alanine + Anteisoheptadecanoyllipoteichoic acid (n=24), linked, unsubstituted => 24 PPi + 24 AMP + 48 H+ + Anteisoheptadecanoyllipoteichoic acid (n=24), linked, D-alanine substituted  (cytosol)
   Genes: 1598__SBML_DOT[SBML_DOT__peg_._2026

261. anteisoheptadecanoyl-lipoteichoic acid synthesis (n=24), linked, N-acetylglucosamine substituted, EC 2.7.8.-
   24 UDP-N-acetylglucosamine + Anteisoheptadecanoyllipoteichoic acid (n=24), linked, unsubstituted => 24 UDP + Anteisoheptadecanoyllipoteichoic acid (n=24), linked, N-acetyl-D-glucosamine  (cytosol)

262. isoheptadecanoyl-UDP-glucosyltransferase (monoglucosyl)
   UDP-glucose + 1,2-Diisoheptadecanoyl-sn-glycerol => UDP + Monoglucosyl-1,2 diisoheptadecanoylglycerol  (cytosol)

263. isoheptadecanoyl-UDP-glucosyltransferase (diglucosyl)
   UDP-glucose + Monoglucosyl-1,2 diisoheptadecanoylglycerol => UDP + Diglucosyl-1,2 diisoheptadecanoylglycerol  (cytosol)

264. isoheptadecanoyl-lipoteichoic acid synthesis (n=24), linked, unsubstituted, EC 2.7.8.12
   24 CDPglycerol + Diglucosyl-1,2 diisoheptadecanoylglycerol => 24 CMP + 24 H+ + Isoheptadecanoyllipoteichoic acid (n=24), linked, unsubstituted  (cytosol)

265. isoheptadecanoyl-lipoteichoic acid synthesis (n=24), linked, glucose substituted, EC 2.4.1.52
   24 UDP-glucose + Isoheptadecanoyllipoteichoic acid (n=24), linked, unsubstituted <=> 24 UDP + Isoheptadecanoyllipoteichoic acid (n=24), linked, glucose substituted  (cytosol)
   Genes: 1598__SBML_DOT[SBML_DOT__peg_._1855 or 1598__SBML_DOT[SBML_DOT__peg_._1856

266. isoheptadecanoyl-lipoteichoic acid synthesis (n=24), unlinked, D-alanine substituted
   24 ATP + 24 D-Alanine + Isoheptadecanoyllipoteichoic acid (n=24), linked, unsubstituted => 24 PPi + 24 AMP + 48 H+ + Isoheptadecanoyllipoteichoic acid (n=24), linked, D-alanine substituted  (cytosol)
   Genes: 1598__SBML_DOT[SBML_DOT__peg_._2026

267. isoheptadecanoyl-lipoteichoic acid synthesis (n=24), linked, N-acetylglucosamine substituted, EC 2.7.8.-
   24 UDP-N-acetylglucosamine + Isoheptadecanoyllipoteichoic acid (n=24), linked, unsubstituted => 24 UDP + Isoheptadecanoyllipoteichoic acid (n=24), linked, N-acetyl-D-glucosamine  (cytosol)

268. Lysophospholipase L2 (2-acylglycerophosphoethanolamine, n-C18:0), EC 3.1.1.5
   H+ + Glycerophosphoethanolamine + ocdca => H2O + 2-Acyl-sn-glycero-3-phosphoethanolamine (n-C18:0)  (cytosol)

269. Phospholipase A1 (phosphatidylethanolamine, n-C18:0) (periplasm), EC 3.1.1.32
   H+ + ocdca + 2-Acyl-sn-glycero-3-phosphoethanolamine (n-C18:0) => H2O + phosphatidylethanolamine dioctadecanoyl  (cytosol)

270. biotin-carboxyl-carrier-protein:carbon-dioxide ligase (ADP-forming), EC 6.3.4.14
   ATP + H2CO3 + Holo-[carboxylase] <=> ADP + Phosphate + H+ + Carboxybiotin-carboxyl-carrier protein  (cytosol)
   Genes: 1598__SBML_DOT[SBML_DOT__peg_._419 and 1598__SBML_DOT[SBML_DOT__peg_._421

271. Acetyl-CoA:carbon-dioxide ligase (ADP-forming), EC 6.4.1.2
   Acetyl-CoA + Carboxybiotin-carboxyl-carrier protein => Malonyl-CoA + Holo-[carboxylase]  (cytosol)
   Genes: 1598__SBML_DOT[SBML_DOT__peg_._416 and 1598__SBML_DOT[SBML_DOT__peg_._417

272. NADH dehydrogenase (menaquinone-8 & 0 protons), EC 1.6.5.3
   NADH + H+ + Menaquinone 8 => NAD + Menaquinol 8  (cytosol)
   Genes: 1598__SBML_DOT[SBML_DOT__peg_._354

273. L-Lactate dehydrogenase (menaquinone), EC 1.1.2.3
   L-Lactate + Menaquinone 8 => Pyruvate + Menaquinol 8  (cytosol)
   Genes: 1598__SBML_DOT[SBML_DOT__peg_._1102 or 1598__SBML_DOT[SBML_DOT__peg_._1236 or 1598__SBML_DOT[SBML_DOT__peg_._1966 or 1598__SBML_DOT[SBML_DOT__peg_._37 or 1598__SBML_DOT[SBML_DOT__peg_._625

274. S-Adenosyl-L-methionine:unsaturated-phospholipid methyltransferase (methenylating), EC 2.1.1.16
   S-Adenosyl-L-methionine + Phospholipid olefinic fatty acid <=> S-Adenosyl-homocysteine + H+ + Phospholipid methylene fatty acid  (cytosol)
   Genes: 1598__SBML_DOT[SBML_DOT__peg_._947

275. S-adenosylmethione:2-demthylmenaquinone methyltransferase (menaquinone 7)
   S-Adenosyl-homocysteine + H+ + Menaquinone 7 => S-Adenosyl-L-methionine + 2dmmq7  (cytosol)

276. S-adenosylmethione:2-demethylmenaquinone methyltransferase
   S-Adenosyl-L-methionine + 2-Demethylmenaquinone 8 => S-Adenosyl-homocysteine + H+ + Menaquinone 8  (cytosol)

277. 1,4-dihydroxy-2-naphthoate octaprenyltransferase
   NADH + CO2 + PPi + H+ + 2dmmq7 => NAD + 1-4-Dihydroxy-2-naphthoate + all-trans-Heptaprenyl diphosphate  (cytosol)